bin24.fa_assembly.RAST.mdl (vicru93/Community-scale-metabolic-modelling-in-AD): Fatty Acid Degradation
Organism: an organism or community that the file does not name
5 reactions and 8 genes.
The model file names no subsystems; reactions are grouped by the subsystem or pathway that their identifiers have in BiGG, VMH, KEGG or MetaCyc, so a group may be only a fragment of its pathway.

- NAD + (S)-3-Hydroxybutyryl-CoA <=> NADH + H+ + Acetoacetyl-CoA in the cytosol. (S)-3-Hydroxybutanoyl-CoA:NAD+ oxidoreductase (EC 1.1.1.211, 1.1.1.35), encoded by (bin24.fa_assembly.RAST.CDS.2238_mRNA and bin24.fa_assembly.RAST.CDS.763 and bin24.fa_assembly.RAST.CDS.2238) or bin24.fa_assembly.RAST.CDS.763.
- 2 Acetyl-CoA <=> CoA + Acetoacetyl-CoA in the cytosol. Acetyl-CoA:acetyl-CoA C-acetyltransferase (EC 2.3.1.9), encoded by (bin24.fa_assembly.RAST.CDS.1813 and bin24.fa_assembly.RAST.CDS.1512 and bin24.fa_assembly.RAST.CDS.1813_mRNA) or bin24.fa_assembly.RAST.CDS.1512.
- (S)-3-Hydroxybutyryl-CoA <=> (R)-3-Hydroxybutanoyl-CoA in the cytosol. (S)-3-Hydroxybutanoyl-CoA 3-epimerase (EC 5.1.2.3), encoded by bin24.fa_assembly.RAST.CDS.763.
- (S)-3-Hydroxybutyryl-CoA => H2O + Crotonyl-CoA in the cytosol. (S)-3-Hydroxybutanoyl-CoA hydro-lyase (EC 4.2.1.55, 4.2.1.-, 4.2.1.17), encoded by bin24.fa_assembly.RAST.CDS.2238_mRNA and bin24.fa_assembly.RAST.CDS.763 and bin24.fa_assembly.RAST.CDS.2238.
- Crotonyl-CoA + FADH2 => FAD + H+ + Butyryl-CoA in the cytosol. Butanoyl-CoA:oxygen 2-oxidoreductase (EC 1.3.3.6, 1.3.99.2, 1.3.99.-, 1.3.99.3, 1.3.8.1), encoded by bin24.fa_assembly.RAST.CDS.2636 and bin24.fa_assembly.RAST.CDS.2636_mRNA.